Fatty Acid Metabolism in an organism or community that the file does not name
Subsystem of Skeletal Muscle ['T3(81400)'] (ACabbia/tissueModels-distance), a genome-scale metabolic model of an organism or community that the file does not name. It holds 17 reactions and 9 genes.
The model file names no subsystems; reactions are grouped by the subsystem or pathway that their identifiers have in BiGG, VMH, KEGG or MetaCyc, so a group may be only a fragment of its pathway.

- dioxygen + palmitoyl-CoA(4-) -> hydrogen peroxide + (E)-hexadec-2-enoyl-CoA(4-) in the peroxisome. acyl-CoA oxidase (hexadecanoyl-CoA), peroxisomal, encoded by HGNC:119.
- water + NAD(1-) + Pristanal c -> 2 proton + NADH(2-) + pristanic acid in the cytoplasm. aldehyde dehydrogenase (pristanal, NAD), encoded by HGNC:403.
- (R)-carnitine + 4,8 dimethylnonanoyl-CoA <-> coenzyme A(4-) + O-(4,8-dimethylnonanoyl)carnitine in the peroxisome. carnitine dimethyl nonanoyl transferase, revsible, peroxisomal, encoded by HGNC:2342 or HGNC:2366.
- 3-oxodecanoyl-CoA + coenzyme A(4-) -> acetyl-CoA(4-) + octanoyl-CoA(4-) in the peroxisome. acetyl-CoA C-acetyltransferase (octanoyl-CoA), peroxisomal (EC 2.3.1.16, 2.3.1.9), encoded by HGNC:82.
- acetyl-CoA(4-) + (R)-carnitine <-> O-acetyl-L-carnitine + coenzyme A(4-) in the peroxisome. carnitine O-acetyltransferase, reverse direction, peroxisomal (EC 2.3.1.7), encoded by HGNC:2342.
- 3-oxolauroyl-CoA + coenzyme A(4-) -> acetyl-CoA(4-) + decanoyl-CoA(4-) in the peroxisome. acetyl-CoA C-acyltransferase (decanoyl-CoA), peroxisomal (EC 2.3.1.9), encoded by HGNC:82.
- 3-oxotetradecanoyl-CoA + coenzyme A(4-) -> acetyl-CoA(4-) + lauroyl-CoA(4-) in the peroxisome. acetyl-CoA C-acetyltransferase (dodecanoyl), peroxisomal (EC 2.3.1.16, 2.3.1.9), encoded by HGNC:82.
- 3-oxopalmitoyl-CoA(4-) + coenzyme A(4-) -> acetyl-CoA(4-) + myristoyl-CoA(4-) in the peroxisome. acetyl-CoA acyltransferase (tetradecanoyl-CoA), peroxisomal (EC 2.3.1.155, 2.3.1.16, 2.3.1.9), encoded by HGNC:82.
- acetyl-CoA(4-) + (R)-carnitine <-> O-acetyl-L-carnitine + coenzyme A(4-) in the endoplasmic reticulum. carnitine O-acetyltransferase, endolasmic reticulum (EC 2.3.1.7), encoded by HGNC:2342.
- O-acetyl-L-carnitine + coenzyme A(4-) <-> acetyl-CoA(4-) + (R)-carnitine in the mitochondrion. carnitine O-aceyltransferase, mitochondrial (EC 2.3.1.7), encoded by HGNC:2342.
- trans-dodec-2-enoyl-CoA(4-) <-> cis-dodec-3-enoyl-CoA(4-) in the mitochondrion. dodecenoyl-Coenzyme A delta isomerase, encoded by HGNC:14601 or HGNC:2703.
- formyl-CoA(4-) + water -> coenzyme A(4-) + formate + proton in the cytoplasm. formyl coa hydrolase (EC 3.1.2.10), no gene assigned.
- ATP(4-) + coenzyme A(4-) + hexanoate -> AMP(2-) + hexanoyl-CoA(4-) + diphosphate(3-) in the cytoplasm. fatty-acid--CoA ligase (hexanoate, n-C6:0), no gene assigned.
- proton + malonyl-CoA(5-) -> acetyl-CoA(4-) + carbon dioxide in the mitochondrion. Malonyl-CoA Decarboxylase, mitochondrial (EC 4.1.1.9), encoded by HGNC:7150.
- proton + malonyl-CoA(5-) -> acetyl-CoA(4-) + carbon dioxide in the peroxisome. Malonyl-CoA Decarboxylase peroxisomal (EC 4.1.1.9), encoded by HGNC:7150.
- water + pristanoyl-CoA -> coenzyme A(4-) + proton + pristanic acid in the peroxisome. peroxisomal acyl-CoA thioesterase, encoded by HGNC:18431.
- water + phytanoyl-CoA(4-) -> coenzyme A(4-) + proton + phytanate in the peroxisome. peroxisomal acyl-CoA thioesterase, encoded by HGNC:18431.